2,4,5-trichlorophenoxyacetate degradation in an organism or community that the file does not name
Subsystem of Rectum.out.p_ctg.gfa.seq.fa.len.circular.fa.121 (ParkinsonLab/ChickenGIT_modeling), a genome-scale metabolic model of an organism or community that the file does not name. It holds 3 reactions and 1 gene.

1. 3-oxoadipate:NAD+ oxidoreductase (rxn02141_c0), EC 1.3.1.32
   H+ + NADH + Maleylacetate -> NAD + 3-Oxoadipate  (cytosol)
   Genes: Rectum_out_p_ctg_gfa_seq_fa_len_circular_601505_600060
   KEGG R02988; MetaNetX MNXR107871

2. 3-oxoadipate:NADP+ oxidoreductase (rxn02142_c0), EC 1.3.1.32
   H+ + NADPH + Maleylacetate -> NADP + 3-Oxoadipate  (cytosol)
   Genes: Rectum_out_p_ctg_gfa_seq_fa_len_circular_601505_600060
   KEGG R02989; MetaNetX MNXR107872

3. maleylacetate reductase (rxn16086_c0), EC 1.3.1.32
   H+ + NADH + 5-Methylmaleylacetate -> NAD + 2-Methyl-3-oxoadipate  (cytosol)
   Genes: Rectum_out_p_ctg_gfa_seq_fa_len_circular_601505_600060